Glycolysis / Gluconeogenesis in Homo sapiens
Subsystem of ecModel (SysBioChalmers/EnzymeConstrained_humanModels), a genome-scale metabolic model of Homo sapiens. It holds 120 reactions and 54 genes.

reaction | equation | compartment | EC | gene rule | PMID
(arm) | ethanol + NAD+ -> pmet_HMR_3905 | cytosol | - | PTGR3 or ADH5 | -
(No1) | pmet_HMR_3905 [cytosol] + 0.00057249 prot_Q8N4Q0 [extracellular] -> acetaldehyde [cytosol] + H+ [cytosol] + NADH [cytosol] | several | - | PTGR3 | -
(arm) | acetaldehyde + H2O + NADP+ -> pmet_HMR_4283 | cytosol | - | ALDH3B1 or ALDH3A1 or ALDH1A3 | -
(No1) | pmet_HMR_4283 [cytosol] + 7.1592e-06 prot_P43353 [extracellular] -> acetate [cytosol] + 2 H+ [cytosol] + NADPH [cytosol] | several | - | ALDH3B1 | -
(No1) | acetate [cytosol] + ATP [cytosol] + CoA [cytosol] + 2.9551e-08 prot_Q9NR19 [extracellular] -> acetyl-CoA [cytosol] + AMP [cytosol] + PPi [cytosol] | several | - | ACSS2 | -
(No1) | acetate [cytosol] + ATP [cytosol] + H+ [cytosol] + 2.9551e-08 prot_Q9NR19 [extracellular] -> acetyl adenylate [cytosol] + PPi [cytosol] | several | - | ACSS2 | -
(No1) | acetyl adenylate [cytosol] + CoA [cytosol] + 1.917e-06 prot_Q9NR19 [extracellular] -> acetyl-CoA [cytosol] + AMP [cytosol] + H+ [cytosol] | several | - | ACSS2 | -
(No2) | pmet_HMR_4283 [cytosol] + 7.1592e-06 prot_P30838 [extracellular] -> acetate [cytosol] + 2 H+ [cytosol] + NADPH [cytosol] | several | - | ALDH3A1 | -
(No3) | pmet_HMR_4283 [cytosol] + 7.1592e-06 prot_P47895 [extracellular] -> acetate [cytosol] + 2 H+ [cytosol] + NADPH [cytosol] | several | - | ALDH1A3 | -
(No2) | pmet_HMR_3905 [cytosol] + 1.5288e-07 prot_P11766 [extracellular] -> acetaldehyde [cytosol] + H+ [cytosol] + NADH [cytosol] | several | - | ADH5 | -
(No1) | ethanol [cytosol] + NADP+ [cytosol] + 2.0839e-07 prot_P14550 [extracellular] -> acetaldehyde [cytosol] + H+ [cytosol] + NADPH [cytosol] | several | - | AKR1A1 | -
(arm) | acetaldehyde + H2O + NAD+ -> pmet_HMR_8357 | mitochondria | - | ALDH3A2 or ALDH2 or ALDH1B1 or ALDH9A1 or ALDH7A1 | -
(No1) | pmet_HMR_8357 [mitochondria] + 1.41e-05 prot_P51648 [extracellular] -> acetate [mitochondria] + 2 H+ [mitochondria] + NADH [mitochondria] | several | - | ALDH3A2 | -
(No1) | acetate [mitochondria] + ATP [mitochondria] + CoA [mitochondria] + 2.9551e-08 prot_Q9NUB1 [extracellular] -> acetyl-CoA [mitochondria] + AMP [mitochondria] + PPi [mitochondria] | several | - | ACSS1 | -
(No2) | pmet_HMR_8357 [mitochondria] + 1.41e-05 prot_P05091 [extracellular] -> acetate [mitochondria] + 2 H+ [mitochondria] + NADH [mitochondria] | several | - | ALDH2 | -
(No3) | pmet_HMR_8357 [mitochondria] + 1.41e-05 prot_P30837 [extracellular] -> acetate [mitochondria] + 2 H+ [mitochondria] + NADH [mitochondria] | several | - | ALDH1B1 | -
(No4) | pmet_HMR_8357 [mitochondria] + 1.41e-05 prot_P49189 [extracellular] -> acetate [mitochondria] + 2 H+ [mitochondria] + NADH [mitochondria] | several | - | ALDH9A1 | -
(No5) | pmet_HMR_8357 [mitochondria] + 1.41e-05 prot_P49419 [extracellular] -> acetate [mitochondria] + 2 H+ [mitochondria] + NADH [mitochondria] | several | - | ALDH7A1 | -
(No1) | H2O [cytosol] + methylglyoxal [cytosol] + NADP+ [cytosol] + 0.00057249 prot_Q8N4Q0 [extracellular] -> 2 H+ [cytosol] + NADPH [cytosol] + pyruvate [cytosol] | several | - | PTGR3 | -
(arm) | H+ + NADH + pyruvate -> pmet_HMR_4388 | cytosol | - | LDHB or LDHA or UEVLD | -
(No1) | 1.0046e-06 prot_P07195 [extracellular] + pmet_HMR_4388 [cytosol] -> L-lactate [cytosol] + NAD+ [cytosol] | several | - | LDHB | -
(reversible) (arm) | L-lactate + NAD+ -> pmet_HMR_4388_REV | cytosol | - | LDHB or LDHA or UEVLD | -
(reversible) (No1) | 4.6296e-06 prot_P07195 [extracellular] + pmet_HMR_4388_REV [cytosol] -> H+ [cytosol] + NADH [cytosol] + pyruvate [cytosol] | several | - | LDHB | -
(reversible) (No2) | 4.6296e-06 prot_P00338 [extracellular] + pmet_HMR_4388_REV [cytosol] -> H+ [cytosol] + NADH [cytosol] + pyruvate [cytosol] | several | - | LDHA | -
(reversible) (No3) | 4.6296e-06 prot_Q8IX04 [extracellular] + pmet_HMR_4388_REV [cytosol] -> H+ [cytosol] + NADH [cytosol] + pyruvate [cytosol] | several | - | UEVLD | -
(No2) | 1.0046e-06 prot_P00338 [extracellular] + pmet_HMR_4388 [cytosol] -> L-lactate [cytosol] + NAD+ [cytosol] | several | - | LDHA | -
(No3) | 1.0046e-06 prot_Q8IX04 [extracellular] + pmet_HMR_4388 [cytosol] -> L-lactate [cytosol] + NAD+ [cytosol] | several | - | UEVLD | -
(No1) | glucose-6-phosphate [endoplasmic reticulum] + H2O [endoplasmic reticulum] + 2.989e-06 prot_Q9BUM1 [extracellular] -> glucose [endoplasmic reticulum] + Pi [endoplasmic reticulum] | several | - | G6PC3 | -
(No1) | H+ [mitochondria] + lipoamide [mitochondria] + pyruvate [mitochondria] + 3.9739e-06 prot_P08559 [extracellular] + 3.9739e-06 prot_P11177 [extracellular] -> CO2 [mitochondria] + S-acetyldihydrolipoamide [mitochondria] | several | - | PDHA1 and PDHB | -
(No1) | CoA [mitochondria] + S-acetyldihydrolipoamide [mitochondria] + 3.0899e-07 prot_P08559 [extracellular] + 3.0899e-07 prot_P11177 [extracellular] + 3.0899e-07 prot_P09622 [extracellular] + 3.0899e-07 prot_P10515 [extracellular] -> acetyl-CoA [mitochondria] + dihydrolipoamide [mitochondria] | several | - | DLD and PDHA1 and DLAT and PDHB | -
(No1) | ethanol [peroxisome] + H2O2 [peroxisome] + 1.2801e-09 prot_P04040 [extracellular] -> acetaldehyde [peroxisome] + 2 H2O [peroxisome] | several | - | CAT | -
Glycerol-3-Phosphate Dehydrogenase (FAD), Mitochondrial (No1) | FAD [mitochondria] + sn-glycerol-3-phosphate [cytosol] + 8.3417e-06 prot_P43304 [extracellular] -> DHAP [cytosol] + FADH2 [mitochondria] | several | - | GPD2 | -
(arm) | DHAP + erythrose-4-phosphate -> pmet_HMR_4355 | cytosol | - | ALDOC or ALDOA or LOC112694756 | -
(No1) | pmet_HMR_4355 [cytosol] + 4.6529e-06 prot_P09972 [extracellular] -> sedoheptulose-1,7-bisphosphate [cytosol] | several | - | ALDOC | -
(No2) | pmet_HMR_4355 [cytosol] + 4.6529e-06 prot_P04075 [extracellular] -> sedoheptulose-1,7-bisphosphate [cytosol] | several | - | ALDOA | -
(arm) | DHAP + GAP -> pmet_HMR_4375 | cytosol | - | ALDOC or ALDOA or LOC112694756 | -
(No1) | 4.6529e-06 prot_P09972 [extracellular] + pmet_HMR_4375 [cytosol] -> fructose-1,6-bisphosphate [cytosol] | several | - | ALDOC | -
(No1) | fructose-1,6-bisphosphate [cytosol] + H2O [cytosol] + 1.182e-05 prot_P09467 [extracellular] -> fructose-6-phosphate [cytosol] + Pi [cytosol] | several | - | FBP1 | -
(arm) | ATP + fructose-6-phosphate -> pmet_HMR_4379 | cytosol | - | PFKP or PFKL or PFKM | -
(No1) | pmet_HMR_4379 [cytosol] + 7.7809e-07 prot_Q01813 [extracellular] -> ADP [cytosol] + fructose-1,6-bisphosphate [cytosol] + H+ [cytosol] | several | - | PFKP | -
(reversible) (arm) | fructose-1,6-bisphosphate -> pmet_HMR_4375_REV | cytosol | - | ALDOC or ALDOA or LOC112694756 | -
(reversible) (No1) | 4.6529e-06 prot_P09972 [extracellular] + pmet_HMR_4375_REV [cytosol] -> DHAP [cytosol] + GAP [cytosol] | several | - | ALDOC | -
(No1) | DHAP [cytosol] + 2.9064e-08 prot_P60174 [extracellular] -> GAP [cytosol] | several | - | TPI1 | -
(reversible) (No1) | GAP [cytosol] + NAD+ [cytosol] + Pi [cytosol] + 1.3959e-06 prot_P04406 [extracellular] -> 1,3-bisphospho-D-glycerate [cytosol] + H+ [cytosol] + NADH [cytosol] | several | - | GAPDH | -
(arm) | 1,3-bisphospho-D-glycerate + ADP -> pmet_HMR_4368 | cytosol | - | PGK1 or MIA3 | -
(No1) | pmet_HMR_4368 [cytosol] + 1.055e-07 prot_P00558 [extracellular] -> 3-phospho-D-glycerate [cytosol] + ATP [cytosol] | several | - | PGK1 | -
(reversible) (arm) | 3-phospho-D-glycerate -> pmet_HMR_4365_REV | cytosol | - | PGAM1 or BPGM | -
(reversible) (No1) | 5.2411e-07 prot_P18669 [extracellular] + pmet_HMR_4365_REV [cytosol] -> 2-phospho-D-glycerate [cytosol] | several | - | PGAM1 | -
(arm) | 2-phospho-D-glycerate -> pmet_HMR_4363 | cytosol | - | ENO1 or ENO3 or ENO2 | -
(No1) | pmet_HMR_4363 [cytosol] + 3.4008e-06 prot_P06733 [extracellular] -> H2O [cytosol] + PEP [cytosol] | several | - | ENO1 | -
(arm) | ADP + H+ + PEP -> pmet_HMR_4358 | cytosol | - | PKM or TMEM54 or HCN3 | -
(No1) | pmet_HMR_4358 [cytosol] + 5.8357e-06 prot_P14618 [extracellular] -> ATP [cytosol] + pyruvate [cytosol] | several | - | PKM | -
(No2) | pmet_HMR_4358 [cytosol] + 5.8357e-06 prot_Q969K7 [extracellular] -> ATP [cytosol] + pyruvate [cytosol] | several | - | TMEM54 | -
(No3) | pmet_HMR_4358 [cytosol] + 5.8357e-06 prot_Q9P1Z3 [extracellular] -> ATP [cytosol] + pyruvate [cytosol] | several | - | HCN3 | -
(reversible) (arm) | H2O + PEP -> pmet_HMR_4363_REV | cytosol | - | ENO1 or ENO3 or ENO2 | -
(reversible) (No1) | 3.4008e-06 prot_P06733 [extracellular] + pmet_HMR_4363_REV [cytosol] -> 2-phospho-D-glycerate [cytosol] | several | - | ENO1 | -
(arm) | 2-phospho-D-glycerate -> pmet_HMR_4365 | cytosol | - | PGAM1 or BPGM | -
(No1) | pmet_HMR_4365 [cytosol] + 0.075075 prot_P18669 [extracellular] -> 3-phospho-D-glycerate [cytosol] | several | - | PGAM1 | -
(reversible) (arm) | 3-phospho-D-glycerate + ATP -> pmet_HMR_4368_REV | cytosol | - | PGK1 or MIA3 | -
(reversible) (No1) | 3.3347e-07 prot_P00558 [extracellular] + pmet_HMR_4368_REV [cytosol] -> 1,3-bisphospho-D-glycerate [cytosol] + ADP [cytosol] | several | - | PGK1 | -
(arm) | 1,3-bisphospho-D-glycerate + H2O -> pmet_HMR_4370 | cytosol | - | ACYP1 or ACYP2 | -
(No1) | pmet_HMR_4370 [cytosol] + 1.9562e-07 prot_P07311 [extracellular] -> 3-phospho-D-glycerate [cytosol] + H+ [cytosol] + Pi [cytosol] | several | - | ACYP1 | -
(No2) | pmet_HMR_4370 [cytosol] + 1.9562e-07 prot_P14621 [extracellular] -> 3-phospho-D-glycerate [cytosol] + H+ [cytosol] + Pi [cytosol] | several | - | ACYP2 | -
(arm) | 1,3-bisphospho-D-glycerate -> pmet_HMR_4371 | cytosol | - | PGAM1 or BPGM | -
(No1) | 0.075075 prot_P18669 [extracellular] + pmet_HMR_4371 [cytosol] -> 2,3-bisphospho-D-glycerate [cytosol] + H+ [cytosol] | several | - | PGAM1 | -
(No1) | 2,3-bisphospho-D-glycerate [cytosol] + H2O [cytosol] + 0.075075 prot_P07738 [extracellular] -> 3-phospho-D-glycerate [cytosol] + Pi [cytosol] | several | - | BPGM | -
(No2) | 0.075075 prot_P07738 [extracellular] + pmet_HMR_4371 [cytosol] -> 2,3-bisphospho-D-glycerate [cytosol] + H+ [cytosol] | several | - | BPGM | -
(No1) | 1,3-bisphospho-D-glycerate [cytosol] + H+ [cytosol] + NADH [cytosol] + 3.7742e-06 prot_P04406 [extracellular] -> GAP [cytosol] + NAD+ [cytosol] + Pi [cytosol] | several | - | GAPDH | -
(reversible) (No1) | GAP [cytosol] + 2.9064e-08 prot_P60174 [extracellular] -> DHAP [cytosol] | several | - | TPI1 | -
(reversible) (No2) | 3.3347e-07 prot_Q5JRA6 [extracellular] + pmet_HMR_4368_REV [cytosol] -> 1,3-bisphospho-D-glycerate [cytosol] + ADP [cytosol] | several | - | MIA3 | -
(No2) | pmet_HMR_4365 [cytosol] + 0.075075 prot_P07738 [extracellular] -> 3-phospho-D-glycerate [cytosol] | several | - | BPGM | -
(reversible) (No2) | 3.4008e-06 prot_P13929 [extracellular] + pmet_HMR_4363_REV [cytosol] -> 2-phospho-D-glycerate [cytosol] | several | - | ENO3 | -
(reversible) (No3) | 3.4008e-06 prot_P09104 [extracellular] + pmet_HMR_4363_REV [cytosol] -> 2-phospho-D-glycerate [cytosol] | several | - | ENO2 | -
(No2) | pmet_HMR_4363 [cytosol] + 3.4008e-06 prot_P13929 [extracellular] -> H2O [cytosol] + PEP [cytosol] | several | - | ENO3 | -
(No3) | pmet_HMR_4363 [cytosol] + 3.4008e-06 prot_P09104 [extracellular] -> H2O [cytosol] + PEP [cytosol] | several | - | ENO2 | -
(reversible) (No2) | 5.2411e-07 prot_P07738 [extracellular] + pmet_HMR_4365_REV [cytosol] -> 2-phospho-D-glycerate [cytosol] | several | - | BPGM | -
(No2) | pmet_HMR_4368 [cytosol] + 1.055e-07 prot_Q5JRA6 [extracellular] -> 3-phospho-D-glycerate [cytosol] + ATP [cytosol] | several | - | MIA3 | -
(reversible) (No2) | 4.6529e-06 prot_P04075 [extracellular] + pmet_HMR_4375_REV [cytosol] -> DHAP [cytosol] + GAP [cytosol] | several | - | ALDOA | -
(No2) | pmet_HMR_4379 [cytosol] + 7.7809e-07 prot_P17858 [extracellular] -> ADP [cytosol] + fructose-1,6-bisphosphate [cytosol] + H+ [cytosol] | several | - | PFKL | -
(No3) | pmet_HMR_4379 [cytosol] + 7.7809e-07 prot_P08237 [extracellular] -> ADP [cytosol] + fructose-1,6-bisphosphate [cytosol] + H+ [cytosol] | several | - | PFKM | -
(arm) | fructose-6-phosphate + UTP -> pmet_HMR_4301 | cytosol | - | PFKP or PFKL or PFKM or CFAP410 | -
(No1) | 7.7809e-07 prot_Q01813 [extracellular] + pmet_HMR_4301 [cytosol] -> fructose-1,6-bisphosphate [cytosol] + H+ [cytosol] + UDP [cytosol] | several | - | PFKP | -
(No2) | 7.7809e-07 prot_P17858 [extracellular] + pmet_HMR_4301 [cytosol] -> fructose-1,6-bisphosphate [cytosol] + H+ [cytosol] + UDP [cytosol] | several | - | PFKL | -
(No3) | 7.7809e-07 prot_P08237 [extracellular] + pmet_HMR_4301 [cytosol] -> fructose-1,6-bisphosphate [cytosol] + H+ [cytosol] + UDP [cytosol] | several | - | PFKM | -
(No4) | pmet_HMR_4301 [cytosol] + 7.7809e-07 prot_O43822 [extracellular] -> fructose-1,6-bisphosphate [cytosol] + H+ [cytosol] + UDP [cytosol] | several | - | CFAP410 | -
(No1) | fructose-6-phosphate [cytosol] + 8.3417e-08 prot_P06744 [extracellular] -> glucose-6-phosphate [cytosol] | several | - | GPI | -
(reversible) (No1) | glucose-6-phosphate [cytosol] + 8.3417e-08 prot_P06744 [extracellular] -> fructose-6-phosphate [cytosol] | several | - | GPI | -
(reversible) (No1) | fructose-6-phosphate [cytosol] + 8.3417e-08 prot_P06744 [extracellular] -> beta-D-glucose-6-phosphate [cytosol] | several | - | GPI | -
(No1) | beta-D-glucose-6-phosphate [cytosol] + 8.3417e-08 prot_P06744 [extracellular] -> glucose-6-phosphate [cytosol] | several | - | GPI | -
(reversible) (arm) | glucose-6-phosphate -> pmet_HMR_4396_REV | cytosol | - | PGM1 or PGM5 or PGM2 | -
(reversible) (No1) | 1.6751e-07 prot_P36871 [extracellular] + pmet_HMR_4396_REV [cytosol] -> glucose-1-phosphate [cytosol] | several | - | PGM1 | -
(arm) | glucose-1-phosphate -> pmet_HMR_4396 | cytosol | - | PGM1 or PGM5 or PGM2 | -
(No1) | pmet_HMR_4396 [cytosol] + 1.6751e-07 prot_P36871 [extracellular] -> glucose-6-phosphate [cytosol] | several | - | PGM1 | -
(reversible) (No1) | glucose-6-phosphate [cytosol] + 8.3417e-08 prot_P06744 [extracellular] -> beta-D-glucose-6-phosphate [cytosol] | several | - | GPI | -
(No1) | beta-D-glucose-6-phosphate [cytosol] + 8.3417e-08 prot_P06744 [extracellular] -> fructose-6-phosphate [cytosol] | several | - | GPI | -
(No2) | pmet_HMR_4396 [cytosol] + 1.6751e-07 prot_Q15124 [extracellular] -> glucose-6-phosphate [cytosol] | several | - | PGM5 | -
(No3) | pmet_HMR_4396 [cytosol] + 1.6751e-07 prot_Q96G03 [extracellular] -> glucose-6-phosphate [cytosol] | several | - | PGM2 | -
(reversible) (No2) | 1.6751e-07 prot_Q15124 [extracellular] + pmet_HMR_4396_REV [cytosol] -> glucose-1-phosphate [cytosol] | several | - | PGM5 | -
(reversible) (No3) | 1.6751e-07 prot_Q96G03 [extracellular] + pmet_HMR_4396_REV [cytosol] -> glucose-1-phosphate [cytosol] | several | - | PGM2 | -
(No2) | 4.6529e-06 prot_P04075 [extracellular] + pmet_HMR_4375 [cytosol] -> fructose-1,6-bisphosphate [cytosol] | several | - | ALDOA | -
(arm) | H+ + NADH + pyruvate -> pmet_HMR_4281 | peroxisome | - | LDHB or LDHA or UEVLD | -
(No1) | pmet_HMR_4281 [peroxisome] + 1.0046e-06 prot_P07195 [extracellular] -> L-lactate [peroxisome] + NAD+ [peroxisome] | several | - | LDHB | -
(reversible) (arm) | L-lactate + NAD+ -> pmet_HMR_4281_REV | peroxisome | - | LDHB or LDHA or UEVLD | -
(reversible) (No1) | 4.6296e-06 prot_P07195 [extracellular] + pmet_HMR_4281_REV [peroxisome] -> H+ [peroxisome] + NADH [peroxisome] + pyruvate [peroxisome] | several | - | LDHB | -
(reversible) (No2) | 4.6296e-06 prot_P00338 [extracellular] + pmet_HMR_4281_REV [peroxisome] -> H+ [peroxisome] + NADH [peroxisome] + pyruvate [peroxisome] | several | - | LDHA | -
(reversible) (No3) | 4.6296e-06 prot_Q8IX04 [extracellular] + pmet_HMR_4281_REV [peroxisome] -> H+ [peroxisome] + NADH [peroxisome] + pyruvate [peroxisome] | several | - | UEVLD | -
(No2) | pmet_HMR_4281 [peroxisome] + 1.0046e-06 prot_P00338 [extracellular] -> L-lactate [peroxisome] + NAD+ [peroxisome] | several | - | LDHA | -
(No3) | pmet_HMR_4281 [peroxisome] + 1.0046e-06 prot_Q8IX04 [extracellular] -> L-lactate [peroxisome] + NAD+ [peroxisome] | several | - | UEVLD | -
(arm) | ATP + glucose -> pmet_HMR_4394 | cytosol | - | HKDC1 or HK1 or ADPGK or HK2 | -
(No1) | pmet_HMR_4394 [cytosol] + 4.4587e-06 prot_Q2TB90 [extracellular] -> ADP [cytosol] + glucose-6-phosphate [cytosol] + H+ [cytosol] | several | - | HKDC1 | -
(No2) | pmet_HMR_4394 [cytosol] + 4.4587e-06 prot_P19367 [extracellular] -> ADP [cytosol] + glucose-6-phosphate [cytosol] + H+ [cytosol] | several | - | HK1 | -
(No3) | pmet_HMR_4394 [cytosol] + 2.3946e-06 prot_Q9BRR6 [extracellular] -> ADP [cytosol] + glucose-6-phosphate [cytosol] + H+ [cytosol] | several | - | ADPGK | -
(No4) | pmet_HMR_4394 [cytosol] + 4.4587e-06 prot_P52789 [extracellular] -> ADP [cytosol] + glucose-6-phosphate [cytosol] + H+ [cytosol] | several | - | HK2 | -
(No1) | beta-D-glucose [cytosol] + 2.3148e-08 prot_Q96C23 [extracellular] -> glucose [cytosol] | several | - | GALM | -
(reversible) (No1) | glucose [cytosol] + 2.3148e-08 prot_Q96C23 [extracellular] -> beta-D-glucose [cytosol] | several | - | GALM | -
(arm) | ATP + beta-D-glucose -> pmet_HMR_7746 | cytosol | - | HKDC1 or HK1 or HK2 | -
(No1) | 4.4587e-06 prot_Q2TB90 [extracellular] + pmet_HMR_7746 [cytosol] -> ADP [cytosol] + beta-D-glucose-6-phosphate [cytosol] + H+ [cytosol] | several | - | HKDC1 | -
(No2) | 4.4587e-06 prot_P19367 [extracellular] + pmet_HMR_7746 [cytosol] -> ADP [cytosol] + beta-D-glucose-6-phosphate [cytosol] + H+ [cytosol] | several | - | HK1 | -
(No3) | 4.4587e-06 prot_P52789 [extracellular] + pmet_HMR_7746 [cytosol] -> ADP [cytosol] + beta-D-glucose-6-phosphate [cytosol] + H+ [cytosol] | several | - | HK2 | -
(No1) | ADP [cytosol] + beta-D-glucose [cytosol] + 2.3946e-06 prot_Q9BRR6 [extracellular] -> AMP [cytosol] + beta-D-glucose-6-phosphate [cytosol] + H+ [cytosol] | several | - | ADPGK | -

Genes: PTGR3, ADH5, AKR1A1, ACSS2, ACSS1, LDHB, LDHA, UEVLD, ALDH3B1, ALDH3A1, ALDH1A3, ALDH3A2, ALDH2, ALDH1B1, ALDH9A1, ALDH7A1, PFKP, PFKL, PFKM, CFAP410, ALDOC, ALDOA, LOC112694756, PKM, TMEM54, HCN3, ENO1, ENO3, ENO2, PGAM1, BPGM, PGK1, MIA3, ACYP1, ACYP2, GAPDH, FBP1, GPI, TPI1, HKDC1, HK1, ADPGK, HK2, PGM1, PGM5, PGM2, G6PC3, PDHA1, PDHB, DLD, DLAT, GALM, CAT, GPD2